C5-Branched dibasic acid metabolism in Bacillus subtilis QB928
Subsystem of Path2Models BMID000000142094, a genome-scale metabolic model of Bacillus subtilis QB928. It holds 6 reactions and 9 genes.
The model assigns no subsystems; reactions are grouped by the KEGG pathway of their KEGG reaction, so a group may be only a fragment of its pathway. Arrows are two-way because the pipeline did not curate directions.

reaction | equation | compartment | EC | gene rule | PMID
MNXR15483_i: R03898 | H2O + citraconate(2-) <=> D-erythro-3-methylmalate(2-) | intracellular | 4.2.1.35 | B657_28250 or B657_28260 | -
MNXR14719_i: (2R,3S)-3-methylmalate:NAD+ oxidoreductase | NADH(2-) + CO(2) + 2-oxobutanoate <=> D-erythro-3-methylmalate(2-) + NAD(+) | intracellular | 1.1.1.85, 1.1.1.n5 | B657_28270 | -
MNXR7636_i: (R)-2-Methylmalate hydro-lyase | H2O + citraconate(2-) <=> D-citramalate(2-) | intracellular | 4.2.1.35 | B657_28250 or B657_28260 | -
MNXR392_i: pyruvate:pyruvate acetaldehydetransferase (decarboxylating) | H(+) + 2 pyruvate <=> CO(2) + 2-acetyllactate | intracellular | 2.2.1.6, 4.1.3.18 | B657_28300 or B657_28310 or B657_36010 | -
MNXR391_i: 2-Acetolactate carboxy-lyase | H(+) + 2-acetyllactate <=> CO(2) + (R)-acetoin | intracellular | 4.1.1.5 | B657_36000 | -
MNXR3139_i: Itaconate:CoA ligase (ADP-forming) | CoA + itaconate(2-) + ATP <=> itaconyl-CoA(5-) + ADP + phosphate | intracellular | 6.2.1.5 | B657_16090 or B657_16100 | -

Genes: B657_28250, B657_28260, B657_28270, B657_28300, B657_28310, B657_36010, B657_36000, B657_16090, B657_16100